One subsystem of Path2Models BMID000000142298, a genome-scale metabolic model of Bordetella bronchiseptica (strain MO149): 8 reactions and 22 genes.
The model assigns no subsystems; reactions are grouped by the KEGG pathway of their KEGG reaction, so a group may be only a fragment of its pathway. Arrows are two-way because the pipeline did not curate directions.

- H2O + NAD(+) + L-glutamate ⇌ H(+) + NADH(2-) + NH4(+) + 2-oxoglutarate in the intracellular. L-glutamate:NAD+ oxidoreductase (deaminating) (EC 1.4.1.2, 1.4.1.3, 1.4.1.4), encoded by BN115_2477 or BN115_4212 or BN115_0995 or BN115_1845 or BN115_3293 or BN115_4399 or BN115_4509 or BN115_4510. KEGG R00243.
- CO(2) + ammonioacetaldehyde + succinate(2-) + HSO(3)(-) ⇌ 2-oxoglutarate + taurine + dioxygen in the intracellular. Taurine, 2-oxoglutarate:O2 oxidoreductase (sulfite-forming) (EC 1.14.11.17), encoded by BN115_1002 or BN115_3332 or BN115_4654. KEGG R05320.
- H(+) + L-cysteate(1-) ⇌ CO(2) + taurine in the intracellular. 3-Sulfo-L-alanine carboxy-lyase (taurine-forming) (EC 4.1.1.-, 4.1.1.15, 4.1.1.29), encoded by BN115_2465. KEGG R01682.
- H(+) + 3-sulfino-L-alanine ⇌ CO(2) + hypotaurine zwitterion in the intracellular. 3-Sulfino-L-alanine carboxy-lyase (EC 4.1.1.15, 4.1.1.29), encoded by BN115_2465. KEGG R02466.
- taurine + (5-L-Glutamyl)-peptide ⇌ a peptide + 5-Glutamyl-taurine in the intracellular. (5-L-glutamyl)-peptide:taurine 5-glutamyltransferase (EC 2.3.2.2), encoded by BN115_0937 or BN115_1552 or BN115_2606 or BN115_3653 or BN115_3739 or BN115_3905 or BN115_3925. KEGG R01687.
- H2O + L-alanine zwitterion + NAD(+) ⇌ H(+) + NADH(2-) + NH4(+) + pyruvate in the intracellular. L-Alanine:NAD+ oxidoreductase (deaminating) (EC 1.4.1.1), encoded by BN115_4352. KEGG R00396.
- CoA + acetyl phosphate(2-) ⇌ acetyl-CoA(4-) + phosphate in the intracellular. acetyl-CoA:phosphate acetyltransferase (EC 2.3.1.8), encoded by BN115_1343. KEGG R00230.
- acetyl phosphate(2-) + ADP ⇌ acetate + ATP in the intracellular. ATP:acetate phosphotransferase (EC 2.7.2.1, 2.7.2.15), encoded by BN115_1342. KEGG R00315.

Genes: BN115_2477, BN115_4212, BN115_0995, BN115_1845, BN115_3293, BN115_4399, BN115_4509, BN115_4510, BN115_1002, BN115_3332, BN115_4654, BN115_1343, BN115_2465, BN115_0937, BN115_1552, BN115_2606, BN115_3653, BN115_3739, BN115_3905, BN115_3925, BN115_1342, BN115_4352

Subsystem: Taurine and hypotaurine metabolism